Metabolic pathways - Argentina anserina (silverweed cinquefoil) (part 9 of 9)
KEGG pathway aans01100
Organism: Argentina anserina (silverweed cinquefoil) (Eukaryotes > Plants > Eudicots > Rose family)
Derived from the reference map by orthology, which does not show that the pathway is active here.
Only part of this genome's gene assignments is listed here.

Further reactions
* 5alpha-Pregnane-3,20-dione <=> Progesterone. 5alpha-Pregnane-3,20-dione + NADP+ <=> Progesterone + NADPH + H+ (R02208, EC 1.3.1.22). Catalysed by 3-oxo-5-alpha-steroid 4-dehydrogenase 3 / polyprenol reductase: 126783137.
* Arachidonate <=> Phosphatidylcholine. Phosphatidylcholine + H2O <=> 1-Acyl-sn-glycero-3-phosphocholine + Arachidonate (R01317, EC 3.1.1.4). Catalysed by secretory phospholipase A2: 126792901.
* Nicotinamide-beta-riboside <=> Nicotinamide D-ribonucleotide. Nicotinamide D-ribonucleotide + H2O <=> Nicotinamide-beta-riboside + Orthophosphate (R02323, EC 3.1.3.-). Catalysed by pyrimidine and pyridine-specific 5'-nucleotidase: 126805027.
* Nicotinamide D-ribonucleotide <=> NAD+. NAD+ + H2O <=> AMP + Nicotinamide D-ribonucleotide (R00103, EC 3.6.1.22, 3.6.1.9). Catalysed by ectonucleotide pyrophosphatase/phosphodiesterase family member 1/3: 126798922, 126798930; NAD+ diphosphatase: 126787880.
* Nicotinamide D-ribonucleotide <=> NAD+. ATP + Nicotinamide D-ribonucleotide <=> Diphosphate + NAD+ (R00137, EC 2.7.7.1, 2.7.7.18). Catalysed by nicotinamide mononucleotide adenylyltransferase: 126787799.
* Deoxycytidine <=> Deoxyuridine. Deoxycytidine + H2O <=> Deoxyuridine + Ammonia (R02485, EC 3.5.4.5). Catalysed by cytidine deaminase: 126790095.
* Cinnamoyl-CoA <=> trans-Cinnamate. ATP + trans-Cinnamate + CoA <=> AMP + Diphosphate + Cinnamoyl-CoA (R02255, EC 6.2.1.12). Catalysed by 4-coumarate--CoA ligase: 126786574.
* Prostaglandin E2 <=> Prostaglandin H2. Prostaglandin H2 <=> Prostaglandin E2 (R02265, EC 5.3.99.3). Catalysed by microsomal prostaglandin-E synthase 2: 126793837.
* N-Trimethyl-2-aminoethylphosphonate <=> CMP-N-trimethyl-2-aminoethylphosphonate. CTP + N-Trimethyl-2-aminoethylphosphonate <=> Diphosphate + CMP-N-trimethyl-2-aminoethylphosphonate (R02590, EC 2.7.7.15). Catalysed by choline-phosphate cytidylyltransferase: 126789528.
* beta-D-Fructose 2,6-bisphosphate <=> beta-D-Fructose 6-phosphate. beta-D-Fructose 2,6-bisphosphate + H2O <=> beta-D-Fructose 6-phosphate + Orthophosphate (R02731, EC 3.1.3.46). Catalysed by 6-phosphofructo-2-kinase / fructose-2,6-biphosphatase 3: 126785933.
* beta-D-Fructose 6-phosphate <=> alpha-D-Glucose 6-phosphate. alpha-D-Glucose 6-phosphate <=> beta-D-Fructose 6-phosphate (R02740, EC 5.3.1.9). Catalysed by glucose-6-phosphate isomerase: 126784764, 126793110.
* 2-Deoxy-D-ribose 5-phosphate <=> Deoxyribose. 2-Deoxy-D-ribose 5-phosphate + ADP <=> Deoxyribose + ATP (R02750, EC 2.7.1.15). Catalysed by ribokinase: 126788840.
* (3R)-3-Hydroxyacyl-[acyl-carrier protein] <=> trans-2,3-Dehydroacyl-[acyl-carrier protein]. (3R)-3-Hydroxyacyl-[acyl-carrier protein] <=> trans-2,3-Dehydroacyl-[acyl-carrier protein] + H2O (R10208, EC 4.2.1.59). Catalysed by 3-hydroxyacyl-[acyl-carrier-protein] dehydratase: 126795880.
* UDPMurNAc(oyl-L-Ala-D-gamma-Glu-L-Lys-D-Ala-D-Ala) <=> MurAc(oyl-L-Ala-D-gamma-Glu-L-Lys-D-Ala-D-Ala)-diphospho-undecaprenol. UDPMurNAc(oyl-L-Ala-D-gamma-Glu-L-Lys-D-Ala-D-Ala) + di-trans,poly-cis-Undecaprenyl phosphate <=> UMP + MurAc(oyl-L-Ala-D-gamma-Glu-L-Lys-D-Ala-D-Ala)-diphospho-undecaprenol (R05629, EC 2.7.8.13). Catalysed by phospho-N-acetylmuramoyl-pentapeptide-transferase: 126786584.
* MurAc(oyl-L-Ala-D-gamma-Glu-L-Lys-D-Ala-D-Ala)-diphospho-undecaprenol <=> Undecaprenyl-diphospho-N-acetylmuramoyl-(N-acetylglucosamine)-L-alanyl-gamma-D-glutamyl-L-lysyl-D-alanyl-D-alanine. MurAc(oyl-L-Ala-D-gamma-Glu-L-Lys-D-Ala-D-Ala)-diphospho-undecaprenol + UDP-N-acetyl-alpha-D-glucosamine <=> Undecaprenyl-diphospho-N-acetylmuramoyl-(N-acetylglucosamine)-L-alanyl-gamma-D-glutamyl-L-lysyl-D-alanyl-D-alanine + UDP (R05662, EC 2.4.1.227). Catalysed by UDP-N-acetylglucosamine--N-acetylmuramyl-(pentapeptide) pyrophosphoryl-undecaprenol N-acetylglucosamine transferase: 126794860.
* XTP <=> Xanthosine 5'-phosphate. XTP + H2O <=> Xanthosine 5'-phosphate + Diphosphate (R02720, EC 3.6.1.66). Catalysed by XTP/dITP diphosphohydrolase: 126790787.
* Pantetheine <=> Pantetheine 4'-phosphate. ATP + Pantetheine <=> ADP + Pantetheine 4'-phosphate (R02971, EC 2.7.1.33). Catalysed by type II pantothenate kinase: 126792627.
* Leukotriene B4 <=> Leukotriene A4. Leukotriene A4 + H2O <=> Leukotriene B4 (R03057, EC 3.3.2.6). Catalysed by leukotriene-A4 hydrolase: 126802018.
* 3-Mercaptolactate <=> Mercaptopyruvate. 3-Mercaptolactate + NAD+ <=> Mercaptopyruvate + NADH + H+ (R03104, EC 1.1.1.27). Catalysed by L-lactate dehydrogenase: 126793286.
* 4-Trimethylammoniobutanal <=> 4-Trimethylammoniobutanoate. 4-Trimethylammoniobutanal + NAD+ + H2O <=> 4-Trimethylammoniobutanoate + NADH + H+ (R03283, EC 1.2.1.3). Catalysed by aldehyde dehydrogenase (NAD+): 126783566, 126790303, 126794357, 126798733, 126800451, 126804985; aldehyde dehydrogenase family 7 member A1: 126804059.
* 2-Hydroxyglutarate <=> 2-Oxoglutarate. 2-Hydroxyglutarate + FAD <=> 2-Oxoglutarate + FADH2 (R03534, EC 1.1.99.2). Catalysed by 2-hydroxyglutarate dehydrogenase: 126788609.
* Cyanate <=> Carbamate. Cyanate + H+ + HCO3- <=> CO2 + Carbamate (R03546, EC 4.2.1.104). Catalysed by cyanate lyase: 126789927.
* Carbamate <=> Carbamoyl phosphate. ATP + Carbamate <=> ADP + Carbamoyl phosphate (R01395, EC 6.3.5.5). Catalysed by carbamoyl-phosphate synthase large subunit: 126805013; carbamoyl-phosphate synthase small subunit: 126789432.
* L-Selenocysteine <=> L-Alanine + Hydrogen selenide. L-Selenocysteine + Reduced acceptor <=> Hydrogen selenide + L-Alanine + Acceptor (R03599, EC 4.4.1.16). Catalysed by cysteine desulfurase / selenocysteine lyase: 126803238.
* (9Z,11E)-(13S)-13-Hydroperoxyoctadeca-9,11-dienoic acid <=> Linoleate. Linoleate + Oxygen <=> (9Z,11E)-(13S)-13-Hydroperoxyoctadeca-9,11-dienoic acid (R03626, EC 1.13.11.12). Catalysed by lipoxygenase: 126789425.
* Linoleate <=> Phosphatidylcholine. Phosphatidylcholine + H2O <=> 1-Acyl-sn-glycero-3-phosphocholine + Linoleate (R07064, EC 3.1.1.4). Catalysed by secretory phospholipase A2: 126792901.
* Glutaminyl-tRNA <=> L-Glutamine. ATP + L-Glutamine + tRNA(Gln) <=> AMP + Diphosphate + Glutaminyl-tRNA (R03652, EC 6.1.1.18). Catalysed by glutaminyl-tRNA synthetase: 126791955.
* Aminoacetone <=> Methylglyoxal. Aminoacetone + H2O + Oxygen <=> Methylglyoxal + Ammonia + Hydrogen peroxide (R02529, EC 1.4.3.21). Catalysed by primary-amine oxidase: 126791647, 126794443.
* Tryparedoxin <=> Tryparedoxin disulfide. 2'-Deoxyribonucleoside diphosphate + Tryparedoxin disulfide + H2O <=> Ribonucleoside diphosphate + Tryparedoxin (R08363, EC 1.17.4.1). Catalysed by ribonucleoside-diphosphate reductase subunit M1: 126799017.
* Protein lysine <=> Protein N6-methyl-L-lysine. Protein lysine + S-Adenosyl-L-methionine <=> Protein N6-methyl-L-lysine + S-Adenosyl-L-homocysteine (R03875, EC 2.1.1.354, 2.1.1.355, 2.1.1.356, 2.1.1.357, 2.1.1.368, 2.1.1.60). Catalysed by [histone H3]-lysine9 N-trimethyltransferase EHMT: 126797983; [histone H3]-lysine27 N-trimethyltransferase EZH2: 126795897; [histone H3]-lysine36 N-dimethyltransferase SETMAR: 126788987; calmodulin-lysine N-methyltransferase: 126793847; [histone H3]-lysine4 N-trimethyltransferase ATXR3: 126798917; [histone H3]-lysine9 N-dimethyltransferase: 126782331.
* Protein N6-methyl-L-lysine <=> Protein N6,N6-dimethyl-L-lysine. S-Adenosyl-L-methionine + Protein N6-methyl-L-lysine <=> S-Adenosyl-L-homocysteine + Protein N6,N6-dimethyl-L-lysine (R04866, EC 2.1.1.354, 2.1.1.355, 2.1.1.356, 2.1.1.357, 2.1.1.368, 2.1.1.60). Catalysed by [histone H3]-lysine9 N-trimethyltransferase EHMT: 126797983; [histone H3]-lysine27 N-trimethyltransferase EZH2: 126795897; [histone H3]-lysine36 N-dimethyltransferase SETMAR: 126788987; calmodulin-lysine N-methyltransferase: 126793847; [histone H3]-lysine4 N-trimethyltransferase ATXR3: 126798917; [histone H3]-lysine9 N-dimethyltransferase: 126782331.
* Protein N6,N6-dimethyl-L-lysine <=> Protein N6,N6,N6-trimethyl-L-lysine. S-Adenosyl-L-methionine + Protein N6,N6-dimethyl-L-lysine <=> S-Adenosyl-L-homocysteine + Protein N6,N6,N6-trimethyl-L-lysine (R04867, EC 2.1.1.354, 2.1.1.355, 2.1.1.356, 2.1.1.60). Catalysed by [histone H3]-lysine9 N-trimethyltransferase EHMT: 126797983; [histone H3]-lysine27 N-trimethyltransferase EZH2: 126795897; calmodulin-lysine N-methyltransferase: 126793847; [histone H3]-lysine4 N-trimethyltransferase ATXR3: 126798917.
* Glutaminyl-tRNA <=> L-Glutamyl-tRNA(Gln). Glutaminyl-tRNA + L-Glutamate + Orthophosphate + ADP <=> L-Glutamyl-tRNA(Gln) + L-Glutamine + ATP + H2O (R03905, EC 6.3.5.7). Catalysed by aspartyl-tRNA(Asn)/glutamyl-tRNA(Gln) amidotransferase subunit A: 126798151; aspartyl-tRNA(Asn)/glutamyl-tRNA(Gln) amidotransferase subunit B: 126790426; aspartyl-tRNA(Asn)/glutamyl-tRNA(Gln) amidotransferase subunit C: 126782077.
* 3-Hydroxyisovaleryl-CoA <=> 3-Methylcrotonyl-CoA. 3-Hydroxyisovaleryl-CoA <=> 3-Methylcrotonyl-CoA + H2O (R04137, EC 4.2.1.17). Catalysed by enoyl-CoA hydratase: 126790392.
* Globoside <=> alpha-D-Galactosyl-(1->4)-beta-D-galactosyl-(1->4)-beta-D-glucosyl-(1<->1)-ceramide. alpha-D-Galactosyl-(1->4)-beta-D-galactosyl-(1->4)-beta-D-glucosyl-(1<->1)-ceramide + N-Acetyl-D-galactosamine <=> Globoside + H2O (R04184, EC 3.2.1.52). Catalysed by hexosaminidase: 126794807, 126801620.
* alpha-D-Galactosyl-(1->4)-beta-D-galactosyl-(1->4)-beta-D-glucosyl-(1<->1)-ceramide <=> Lactosylceramide. alpha-D-Galactosyl-(1->4)-beta-D-galactosyl-(1->4)-beta-D-glucosyl-(1<->1)-ceramide + H2O <=> D-Galactose + Lactosylceramide (R03618, EC 3.2.1.22). Catalysed by alpha-galactosidase: 126785069, 126792585.
* (2S,3S)-3-Hydroxy-2-methylbutanoyl-CoA <=> 2-Methylbut-2-enoyl-CoA. (2S,3S)-3-Hydroxy-2-methylbutanoyl-CoA <=> 2-Methylbut-2-enoyl-CoA + H2O (R04204, EC 4.2.1.17). Catalysed by enoyl-CoA hydratase: 126790392.
* 2-Methylbut-2-enoyl-CoA <=> (S)-2-Methylbutanoyl-CoA. (S)-2-Methylbutanoyl-CoA + Acceptor <=> 2-Methylbut-2-enoyl-CoA + Reduced acceptor (R03172, EC 1.3.8.7). Catalysed by acyl-CoA dehydrogenase: 126792950.
* 2-Aminoethylphosphonate <=> CMP-2-aminoethylphosphonate. CTP + 2-Aminoethylphosphonate <=> Diphosphate + CMP-2-aminoethylphosphonate (R04247, EC 2.7.7.14). Catalysed by ethanolamine-phosphate cytidylyltransferase: 126797971.
* CMP-2-aminoethylphosphonate <=> Diacylglyceryl-2-aminoethylphosphonate. CMP-2-aminoethylphosphonate + 1,2-Diacyl-sn-glycerol <=> CMP + Diacylglyceryl-2-aminoethylphosphonate (R04920, EC 2.7.8.1). Catalysed by ethanolaminephosphotransferase: 126793324.
* O-1-Alk-1-enyl-2-acyl-sn-glycero-3-phosphoethanolamine <=> 1-Alkenyl-2-acylglycerol. O-1-Alk-1-enyl-2-acyl-sn-glycero-3-phosphoethanolamine + CMP <=> 1-Alkenyl-2-acylglycerol + CDP-ethanolamine (R07384, EC 2.7.8.1). Catalysed by ethanolaminephosphotransferase: 126793324.
* O-1-Alk-1-enyl-2-acyl-sn-glycero-3-phosphoethanolamine <=> 2-Acyl-1-(1-alkenyl)-sn-glycero-3-phosphate. O-1-Alk-1-enyl-2-acyl-sn-glycero-3-phosphoethanolamine + H2O <=> 2-Acyl-1-(1-alkenyl)-sn-glycero-3-phosphate + Ethanolamine (R07385, EC 3.1.4.4). Catalysed by phospholipase D1/2: 126782265, 126782616, 126783579, 126784495, 126790035, 126793263, 126797644, 126798157, 126801053, 126801619.
* D-Galactosyl-N-acetyl-D-galactosaminyl-(N-acetylneuraminyl)-D-galactosyl-D-glucosylceramide <=> N-Acetyl-D-galactosaminyl-(N-acetylneuraminyl)-D-galactosyl-D-glucosylceramide. D-Galactosyl-N-acetyl-D-galactosaminyl-(N-acetylneuraminyl)-D-galactosyl-D-glucosylceramide + H2O <=> N-Acetyl-D-galactosaminyl-(N-acetylneuraminyl)-D-galactosyl-D-glucosylceramide + D-Galactose (R04633, EC 3.2.1.23). Catalysed by beta-galactosidase: 126801234.
* N-Acetyl-D-galactosaminyl-(N-acetylneuraminyl)-D-galactosyl-D-glucosylceramide <=> GM3. N-Acetyl-D-galactosaminyl-(N-acetylneuraminyl)-D-galactosyl-D-glucosylceramide + H2O <=> GM3 + N-Acetyl-D-galactosamine (R04586, EC 3.2.1.52). Catalysed by hexosaminidase: 126794807, 126801620.
* 5-Hydroxyindoleacetaldehyde <=> 5-Hydroxyindoleacetate. 5-Hydroxyindoleacetaldehyde + NAD+ + H2O <=> 5-Hydroxyindoleacetate + H+ + NADH (R04903, EC 1.2.1.3). Catalysed by aldehyde dehydrogenase (NAD+): 126783566, 126790303, 126794357, 126798733, 126800451, 126804985; aldehyde dehydrogenase family 7 member A1: 126804059.
* L-Selenomethionine <=> Methaneselenol. L-Selenomethionine + H2O <=> Methaneselenol + Ammonia + 2-Oxobutanoate (R04770, EC 4.4.1.11). Catalysed by methionine-gamma-lyase: 126794175.
* L-Selenomethionine <=> Se-Methylselenomethionine. S-Adenosyl-L-methionine + L-Selenomethionine <=> S-Adenosyl-L-homocysteine + Se-Methylselenomethionine (R04772, EC 2.1.1.12). Catalysed by methionine S-methyltransferase: 126793344.
* GA1 <=> GA2. GA1 + H2O <=> GA2 + D-Galactose (R05112, EC 3.2.1.23). Catalysed by beta-galactosidase: 126801234.
* GA2 <=> Lactosylceramide. GA2 + H2O <=> Lactosylceramide + N-Acetyl-D-galactosamine (R03492, EC 3.2.1.52). Catalysed by hexosaminidase: 126794807, 126801620.
* trans-3-Chloroacrylic acid <=> trans-3-Chloroallyl aldehyde. trans-3-Chloroallyl aldehyde + H2O <=> trans-3-Chloroacrylic acid + 2 H+ (R05237, EC 1.2.1.3). Catalysed by aldehyde dehydrogenase (NAD+): 126783566, 126790303, 126794357, 126798733, 126800451, 126804985.
* cis-3-Chloroacrylic acid <=> cis-3-Chloroallyl aldehyde. cis-3-Chloroallyl aldehyde + H2O <=> cis-3-Chloroacrylic acid + 2 H+ (R05238, EC 1.2.1.3). Catalysed by aldehyde dehydrogenase (NAD+): 126783566, 126790303, 126794357, 126798733, 126800451, 126804985.
* Chloroacetic acid <=> Chloroacetaldehyde. Chloroacetaldehyde + NAD+ + H2O <=> Chloroacetic acid + NADH + H+ (R05286, EC 1.2.1.3). Catalysed by aldehyde dehydrogenase (NAD+): 126783566, 126790303, 126794357, 126798733, 126800451, 126804985.
* 1-Phosphatidyl-1D-myo-inositol 3,5-bisphosphate <=> 1-Phosphatidyl-1D-myo-inositol 3-phosphate. ATP + 1-Phosphatidyl-1D-myo-inositol 3-phosphate <=> ADP + 1-Phosphatidyl-1D-myo-inositol 3,5-bisphosphate (R05802, EC 2.7.1.150). Catalysed by 1-phosphatidylinositol-3-phosphate 5-kinase: 126785051, 126786193, 126792621, 126800505.
* L-Allothreonine <=> Glycine. L-Allothreonine <=> Glycine + Acetaldehyde (R06171, EC 4.1.2.48). Catalysed by threonine aldolase: 126797628.
* Kaempferol <=> Quercetin. Kaempferol + [Reduced NADPH---hemoprotein reductase] + Oxygen <=> Quercetin + [Oxidized NADPH---hemoprotein reductase] + H2O (R06538, EC 1.14.14.82). Catalysed by flavonoid 3'-monooxygenase: 126793096.
* (-)-Epicatechin <=> Cyanidin. (-)-Epicatechin + 2 NADP+ <=> Cyanidin + 2 NADPH + H+ (R06542, EC 1.3.1.77). Catalysed by anthocyanidin reductase: 126786175.
* Cyanidin <=> Leucocyanidin. Cyanidin + Succinate + CO2 + 2 H2O <=> Leucocyanidin + 2-Oxoglutarate + Oxygen + H+ (R05036, EC 1.14.20.4). Catalysed by anthocyanidin synthase: 126793759.
* Leucocyanidin <=> Taxifolin. Leucocyanidin + 2-Oxoglutarate + Oxygen <=> Taxifolin + Succinate + CO2 + H2O (R05723, EC 1.14.20.4). Catalysed by anthocyanidin synthase: 126793759.
* 1-(1-Alkenyl)-sn-glycero-3-phosphoethanolamine <=> O-1-Alk-1-enyl-2-acyl-sn-glycero-3-phosphoethanolamine. O-1-Alk-1-enyl-2-acyl-sn-glycero-3-phosphoethanolamine + H2O <=> 1-(1-Alkenyl)-sn-glycero-3-phosphoethanolamine + Carboxylate (R07379, EC 3.1.1.4). Catalysed by secretory phospholipase A2: 126792901.
* Teasterone <=> Cathasterone. Cathasterone + Oxygen + Reduced acceptor <=> Teasterone + H2O + Acceptor (R07431, EC 1.14.-.-). Catalysed by 3-epi-6-deoxocathasterone 23-monooxygenase: 126793328; 3-epi-6-deoxocathasterone 23-monooxygenase: 126801056.
* Cathasterone <=> 6-Oxocampestanol. 6-Oxocampestanol + Oxygen + NADPH <=> Cathasterone + NADP+ + H2O (R07430, EC 1.14.13.-). Catalysed by steroid 22S-hydroxylase: 126797329.
* Campestanol <=> 6-Deoxocathasterone. Campestanol + Oxygen + [Reduced NADPH---hemoprotein reductase] <=> 6-Deoxocathasterone + [Oxidized NADPH---hemoprotein reductase] + H2O (R07454, EC 1.14.14.178). Catalysed by steroid 22S-hydroxylase: 126797329.
* Abscisic acid glucose ester <=> Abscisate. Abscisate + UDP-glucose <=> Abscisic acid glucose ester + UDP (R07575, EC 2.4.1.263). Catalysed by abscisate beta-glucosyltransferase: 126785368.
* 9-cis-Retinol <=> 9-cis-Retinal. 9-cis-Retinol + NADP+ <=> 9-cis-Retinal + NADPH + H+ (R08383, EC 1.1.1.-). Catalysed by retinol dehydrogenase 12: 126798707.
* N-Acetyl-D-galactosamine <=> N-Acetyl-alpha-D-galactosamine 1-phosphate. N-Acetyl-D-galactosamine + ATP <=> N-Acetyl-alpha-D-galactosamine 1-phosphate + ADP (R08967, EC 2.7.1.157). Catalysed by N-acetylgalactosamine kinase: 126790372.
* 7(1)-Hydroxychlorophyll a <=> Chlorophyll b. 7(1)-Hydroxychlorophyll a + NAD+ <=> Chlorophyll b + NADH + H+ (R09069, EC 1.1.1.294). Catalysed by chlorophyll(ide) b reductase: 126787384.
* Chlorophyll b <=> Chlorophyllide b. Chlorophyllide b + Phytyl diphosphate <=> Chlorophyll b + Diphosphate (R09067, EC 2.5.1.62). Catalysed by chlorophyll/bacteriochlorophyll a synthase: 126797934.
* 7(1)-Hydroxychlorophyll a <=> Chlorophyll b. 7(1)-Hydroxychlorophyll a + NADP+ <=> Chlorophyll b + NADPH + H+ (R09070, EC 1.1.1.294). Catalysed by chlorophyll(ide) b reductase: 126787384.
* 7(1)-Hydroxychlorophyll a <=> Chlorophyll a. 7(1)-Hydroxychlorophyll a + 2 Reduced ferredoxin + 2 H+ <=> Chlorophyll a + 2 Oxidized ferredoxin + H2O (R09071, EC 1.17.7.2). Catalysed by 7-hydroxymethyl chlorophyll a reductase: 126790169.
* Links Long-chain acyl-CoA and CoA. Long-chain acyl-CoA + H2O <=> Long-chain fatty acid + CoA (R09450, EC 3.1.2.2). Catalysed by acyl-coenzyme A thioesterase 1/2/4: 126802768.
* Leukotriene C4 <=> Leukotriene D4. Leukotriene C4 + H2O <=> Leukotriene D4 + L-Glutamate (R09875, EC 3.4.19.14). Catalysed by gamma-glutamyltranspeptidase / glutathione hydrolase / leukotriene-C4 hydrolase: 126784484.
* Linamarin <=> Acetone cyanohydrin. Linamarin + H2O <=> Acetone cyanohydrin + beta-D-Glucose (R10040, EC 3.2.1.21). Catalysed by beta-glucosidase: 126785313, 126786945, 126786946, 126787555, 126789111, 126789126, 126789426, 126789427, 126789429, 126789442, 126791942, 126797883, 126798995; beta-glucosidase: 126788459, 126789265, 126803222; beta-glucosidase: 126789027, 126795953, 126795954, 126796960.
* Very-long-chain (3R)-3-hydroxyacyl-CoA <=> Very-long-chain 3-oxoacyl-CoA. Very-long-chain (3R)-3-hydroxyacyl-CoA + NADP+ <=> Very-long-chain 3-oxoacyl-CoA + NADPH + H+ (R10826, EC 1.1.1.330). Catalysed by 17beta-estradiol 17-dehydrogenase / very-long-chain 3-oxoacyl-CoA reductase: 126792700.
* Very-long-chain (3R)-3-hydroxyacyl-CoA <=> Very-long-chain trans-2,3-dehydroacyl-CoA. Very-long-chain (3R)-3-hydroxyacyl-CoA <=> Very-long-chain trans-2,3-dehydroacyl-CoA + H2O (R10827, EC 4.2.1.134). Catalysed by very-long-chain (3R)-3-hydroxyacyl-CoA dehydratase: 126786050.
* 1-Phosphatidyl-1D-myo-inositol 3,5-bisphosphate <=> 1-Phosphatidyl-1D-myo-inositol 5-phosphate. 1-Phosphatidyl-1D-myo-inositol 3,5-bisphosphate + H2O <=> 1-Phosphatidyl-1D-myo-inositol 5-phosphate + Orthophosphate (R10928, EC 3.1.3.95). Catalysed by myotubularin-related protein 1/2: 126802061.
* (S)-2-Aminobutanoate <=> 2-Oxobutanoate. L-Alanine + 2-Oxobutanoate <=> Pyruvate + (S)-2-Aminobutanoate (R10992, EC 2.6.1.44). Catalysed by alanine-glyoxylate transaminase / (R)-3-amino-2-methylpropionate-pyruvate transaminase: 126783038, 126801237.
* (S)-2-Aminobutanoate <=> gamma-L-Glutamyl-L-2-aminobutyrate. ATP + L-Glutamate + (S)-2-Aminobutanoate <=> ADP + Orthophosphate + gamma-L-Glutamyl-L-2-aminobutyrate (R10993, EC 6.3.2.2). Catalysed by glutamate---cysteine ligase: 126796428.
* gamma-L-Glutamyl-L-2-aminobutyrate <=> Ophthalmate. ATP + gamma-L-Glutamyl-L-2-aminobutyrate + Glycine <=> ADP + Orthophosphate + Ophthalmate (R10994, EC 6.3.2.3). Catalysed by glutathione synthase: 126798333.
* Polyprenol <=> Dolichol. Dolichol + NADP+ <=> Polyprenol + NADPH + H+ (R12299, EC 1.3.1.94). Catalysed by 3-oxo-5-alpha-steroid 4-dehydrogenase 3 / polyprenol reductase: 126783137.
* Dolichol <=> Dolichyl phosphate. CTP + Dolichol <=> CDP + Dolichyl phosphate (R01018, EC 2.7.1.108). Catalysed by dolichol kinase: 126790916.
* Dolichal <=> ditrans,polycis-Polyprenal. Dolichal + NADP+ <=> ditrans,polycis-Polyprenal + NADPH + H+ (R13444, EC 1.3.1.94). Catalysed by 3-oxo-5-alpha-steroid 4-dehydrogenase 3 / polyprenol reductase: 126783137.
* C22972 <=> C22966 + Hexadecanoic acid. C22972 + H2O <=> C22966 + Hexadecanoic acid (R12687, EC 3.-.-.-). Catalysed by GPI inositol-deacylase: 126798805.
* C22966 <=> C22967. C22966 + H2O <=> C22967 + Unsaturated fatty acid (R13395, EC 3.1.1.-). Catalysed by post-GPI attachment to proteins factor 3: 126788468, 126804141.
* Daidzin <=> Daidzein. Daidzin + H2O <=> Daidzein + beta-D-Glucose (R13051, EC 3.2.1.21). Catalysed by beta-glucosidase: 126788459, 126789265, 126803222; beta-glucosidase: 126789027, 126795953, 126795954, 126796960.
* Acyl-[acyl-carrier protein] + Malonyl-[acyl-carrier protein] <=> 3-Oxoacyl-[acyl-carrier protein] + CO2 + Acyl-carrier protein (R02768, EC 2.3.1.179). Catalysed by 3-oxoacyl-[acyl-carrier-protein] synthase II: 126798797.

Other genes on the map
* 126798203: ubiquinol-cytochrome c reductase cytochrome c1 subunit [K00413]
* 126796651: ubiquinol-cytochrome c reductase subunit 9 [K00419]
* 126784829: F-type H+-transporting ATPase subunit b [K02109]
* 126804785: F-type H+/Na+-transporting ATPase subunit alpha [K02111; EC 7.1.2.2, 7.2.2.1]
* 126787265: F-type H+/Na+-transporting ATPase subunit beta [K02112; EC 7.1.2.2, 7.2.2.1]
* 126803265: F-type H+-transporting ATPase subunit delta [K02113]
* 126787135: ATP synthase gamma chain, chloroplastic-like [K02115]
* 126796341: ATP synthase subunit beta, mitochondrial-like [K02133; EC 7.1.2.2]
* 126799253: F-type H+-transporting ATPase subunit epsilon [K02135]
* 126794286: F-type H+-transporting ATPase subunit gamma [K02136]
* 126802604: F-type H+-transporting ATPase subunit d [K02138]
* 126798130: uncharacterized protein LOC126798130 [K02140]
* 126802204: V-type H+-transporting ATPase subunit H [K02144]
* 126801217: V-type H+-transporting ATPase subunit A [K02145; EC 7.1.2.2]
* 126798563: V-type H+-transporting ATPase subunit d [K02146]
* 126782447: V-type H+-transporting ATPase subunit B [K02147]
* 126800064: V-type H+-transporting ATPase subunit C [K02148]
* 126799123: V-type H+-transporting ATPase subunit D [K02149]
* 126784984: V-type proton ATPase subunit a3 [K02154]
* 126783331: V-type proton ATPase subunit c4 [K02155]
* 126784593: V-type proton ATPase 16 kDa proteolipid subunit [K02155]
* 126803100: cytochrome c oxidase assembly protein COX11, mitochondrial-like [K02258]
* 126802084: cytochrome c oxidase assembly protein subunit 17 [K02260]
* 126784227: cytochrome c oxidase subunit 5b-2, mitochondrial-like [K02265]
* 126791651: cytochrome c oxidase subunit 6a [K02266]
* 126783595: plastocyanin [K02638]
* 126783896: ferredoxin, root R-B1-like [K02639]
* 126791335: photosystem I subunit II [K02692]
* 126783667: photosystem I subunit IV [K02693]
* 126789591: photosystem I subunit III [K02694]
* 126799680: photosystem I subunit VI [K02695]
* 126788631: photosystem I subunit X [K02698]
* 126800900: photosystem I subunit XI [K02699]
* 126795790: photosystem I subunit PsaN [K02701]
* 126805542: photosystem II oxygen-evolving enhancer protein 1 [K02716]
* 126783169: photosystem II PsbW protein [K02721]
* 126792710: photosystem II PsbY protein [K02723]
* 126787741: photosystem II 10kDa protein [K03541]
* 126784518: photosystem II 22kDa protein [K03542]
* 126783027: V-type H+-transporting ATPase 21kDa proteolipid subunit [K03661]
* 126805511: NADH dehydrogenase (ubiquinone) Fe-S protein 5 [K03938]
* 126803380: NADH dehydrogenase (ubiquinone) Fe-S protein 6 [K03939]
* 126799299: NADH dehydrogenase (ubiquinone) 1 alpha subcomplex subunit 1 [K03945]
* 126787407: NADH dehydrogenase (ubiquinone) 1 alpha subcomplex subunit 2 [K03946]
* 126804083: NADH dehydrogenase (ubiquinone) 1 alpha subcomplex subunit 5 [K03949]
* 126802986: NADH dehydrogenase (ubiquinone) 1 alpha subcomplex subunit 6 [K03950]
* 126791081: NADH dehydrogenase (ubiquinone) 1 alpha subcomplex subunit 8 [K03952]
* 126782834: NADH dehydrogenase (ubiquinone) 1 alpha subcomplex subunit 9 [K03953]
* 126800907: acyl carrier protein 2, mitochondrial [K03955]
* 126790877: NADH dehydrogenase (ubiquinone) 1 beta subcomplex subunit 7 [K03963]
* 126783046: NADH dehydrogenase (ubiquinone) 1 beta subcomplex subunit 9 [K03965]
* 126794643: NADH dehydrogenase (ubiquinone) 1 beta subcomplex subunit 10 [K03966]
* 126798085: GPI-anchor transamidase subunit GAA1 [K05289]
* 126799508: uncharacterized protein LOC126799508 isoform X1 [K05290]
* 126782608: GPI-anchor transamidase subunit S [K05291]
* 126782516: GPI-anchor transamidase subunit T [K05292]
* 126794597: GPI-anchor transamidase subunit U [K05293]
* 126794409: cytochrome c [K08738]
* 126799918: photosystem II Psb27 protein [K08902]
* 126784504: photosystem II 13kDa protein [K08903]
* 126788357: cytochrome c6 [K08906]
* 126802597: light-harvesting complex I chlorophyll a/b binding protein 1 [K08907]
* 126799413: light-harvesting complex I chlorophyll a/b binding protein 3 [K08909]
* 126796388: light-harvesting complex I chlorophyll a/b binding protein 4 [K08910]
* 126783613: light-harvesting complex I chlorophyll a/b binding protein 5 [K08911]
* 126786160: chlorophyll a-b binding protein of LHCII type 1-like [K08912]
* 126798720: chlorophyll a-b binding protein of LHCII type 1-like [K08912]
* 126789138: light-harvesting complex II chlorophyll a/b binding protein 3 [K08914]
* 126788188: light-harvesting complex II chlorophyll a/b binding protein 5 [K08916]
* 126794868: light-harvesting complex II chlorophyll a/b binding protein 6 [K08917]
* 126800021: omega-6 fatty acid desaturase / acyl-lipid omega-6 desaturase (Delta-12 desaturase) [K10256; EC 1.14.19.6, 1.14.19.22]
* 126802658: NADH dehydrogenase (ubiquinone) 1 alpha subcomplex subunit 12 [K11352]
* 126790178: NADH dehydrogenase (ubiquinone) 1 alpha subcomplex subunit 13 [K11353]
* 126793600: light-harvesting complex II chlorophyll a/b binding protein 7 [K14172]
* 126788375: photosystem I subunit PsaO [K14332]
* 126793323: alpha-1,4-fucosyltransferase [K14412; EC 2.4.1.65]
* 126790448: probable isoprenylcysteine alpha-carbonyl methylesterase ICMEL2 [K15889; EC 3.1.1.-]
* 126801498: membrane-bound O-acyltransferase GUP1_2 [K25162]

Modules complete in this genome
* Lysine biosynthesis, DAP aminotransferase pathway, aspartate => lysine (M00527)
* Jasmonic acid biosynthesis (M00113)
* Valine/isoleucine biosynthesis, pyruvate => valine / 2-oxobutanoate => isoleucine (M00019)
* Cysteine biosynthesis, serine => cysteine (M00021)
* Shikimate pathway, phosphoenolpyruvate + erythrose-4P => chorismate (M00022)
* Tryptophan biosynthesis, chorismate => tryptophan (M00023)
* GABA (gamma-Aminobutyrate) shunt (M00027)
* Riboflavin biosynthesis, plants and bacteria, GTP => riboflavin/FMN/FAD (M00125)
* Tetrahydrofolate biosynthesis, GTP => THF (M00126)
* Ethylene biosynthesis, methionine => ethylene (M00368)
* C10-C20 isoprenoid biosynthesis, plants (M00366)
* Histidine biosynthesis, PRPP => histidine (M00026)
* Ornithine biosynthesis, glutamate => ornithine (M00028)
* Pyrimidine degradation, uracil => beta-alanine, thymine => 3-aminoisobutanoate (M00046)
* De novo purine biosynthesis, PRPP + glutamine => IMP (M00048)
* Adenine ribonucleotide biosynthesis, IMP => ADP,ATP (M00049)
* Guanine ribonucleotide biosynthesis, IMP => GDP,GTP (M00050)
* Pyrimidine ribonucleotide biosynthesis, UMP => UDP/UTP,CDP/CTP (M00052)
* Inositol phosphate metabolism, PI=> PIP2 => Ins(1,4,5)P3 => Ins(1,3,4,5)P4 (M00130)
* Inositol phosphate metabolism, Ins(1,3,4)P3 => phytate (M00132)
* Polyamine biosynthesis, arginine => ornithine => putrescine (M00134)
* Methionine salvage pathway (M00034)
* Leucine degradation, leucine => acetoacetate + acetyl-CoA (M00036)
* Flavanone biosynthesis, phenylalanine => naringenin (M00137)
* Flavonoid biosynthesis, naringenin => pelargonidin (M00138)
* N-glycan precursor biosynthesis (M00055)
* Monolignol biosynthesis, phenylalanine/tyrosine => monolignol (M00039)
* Citrate cycle, first carbon oxidation, oxaloacetate => 2-oxoglutarate (M00010)
* Glyoxylate cycle (M00012)
* Glycolysis, core module involving three-carbon compounds (M00002)
* Gluconeogenesis, oxaloacetate => fructose-6P (M00003)
* Glycolysis (Embden-Meyerhof pathway), glucose => pyruvate (M00001)
* Ascorbate biosynthesis, plants, fructose-6P => ascorbate (M00114)
* NAD biosynthesis, aspartate => quinolinate => NAD (M00115)
* Glutathione biosynthesis, glutamate => glutathione (M00118)
* Fatty acid elongation in endoplasmic reticulum (M00415)
* Pentose phosphate pathway, non-oxidative phase, fructose-6P => ribose-5P (M00007)
* Proline biosynthesis, glutamate => proline (M00015)
* Threonine biosynthesis, aspartate => homoserine => threonine (M00018)
* Heme biosynthesis, plants and bacteria, glutamate => heme (M00121)
* C5 isoprenoid biosynthesis, mevalonate pathway (M00095)
* Sphingosine biosynthesis (M00099)
* Sphingosine degradation (M00100)
* C4-dicarboxylic acid cycle, NAD - malic enzyme type (M00171)
* C4-dicarboxylic acid cycle, NADP - malic enzyme type (M00172)
* UDP-Glc biosynthesis, Glc => UDP-Glc (M00549)
* Assimilatory nitrate reduction, nitrate => ammonia (M00531)
* N-glycosylation by oligosaccharyltransferase (M00072)
* N-glycan precursor trimming (M00073)
* Isoleucine biosynthesis, threonine => 2-oxobutanoate => isoleucine (M00570)
* Leucine biosynthesis, 2-oxoisovalerate => 2-oxoisocaproate (M00432)
* Pectin degradation (M00081)
* Fatty acid biosynthesis, initiation (M00082)
* Fatty acid biosynthesis, elongation (M00083)
* beta-Oxidation (M00087)
* Triacylglycerol biosynthesis (M00089)
* Phosphatidylethanolamine (PE) biosynthesis, ethanolamine => PE (M00092)
* Ceramide biosynthesis (M00094)
* CAM (Crassulacean acid metabolism), light (M00169)
* Glycogen biosynthesis, glucose-1P => glycogen/starch (M00854)
* Lipoic acid biosynthesis, plants and bacteria, octanoyl-ACP => dihydrolipoyl-E2/H (M00881)
* Lipoic acid biosynthesis, eukaryotes, octanoyl-ACP => dihydrolipoyl-H (M00882)
* Molybdenum cofactor biosynthesis, GTP => molybdenum cofactor (M00880)
* UDP-GlcNAc biosynthesis, eukaryotes, Fru-6P => UDP-GlcNAc (M00892)
* Pyrimidine deoxyribonucleotide biosynthesis, UDP => dTTP (M00938)
* Gibberellin A12 biosynthesis, plants, GAPP => GA12 (M00927)
* Flavanone biosynthesis, p-coumaroyl-CoA => liquiritigenin (M00940)
* Proline degradation, proline => glutamate (M00970)
* Proline metabolism (M00972)
* Phytosterol biosynthesis, squalene 2,3-epoxide => campesterol/sitosterol (M00917)
* Phylloquinone biosynthesis, chorismate (+ phytyl-PP) => phylloquinol (M00932)
* Plastoquinone biosynthesis, homogentisate + solanesyl-PP => plastoquinol (M00933)
* Thiamine salvage pathway, HMP/HET => TMP (M00899)
* UDP-L-Ara biosynthesis, L-Ala => UDP-L-Ala (M00998)
* GDP-L-Fuc biosynthesis, GDP-Man => GDP-L-Fuc (M01016)
* UDP-Xyl/L-Ara biosynthesis, UDP-Glc => UDP-Xyl => UDP-L-Ala (M00997)
* Lutein biosynthesis, plants, lycopene => lutein (M01040)
* UDP-GlcA/GalA biosynthesis, UDP-Glc => UDP-GlcA => UDP-GalA (M00999)
* Sulfoquinovosyldiacylglycerol (SQDG) biosynthesis, glucose-1P => SQDG (M01048)
* UDP-L-Rha biosynthesis, UDP-Glc => UDP-L-Rha (M01021)
* UDP-GlcA biosynthesis, myo-inositol => GlcA => UDP-GlcA (M00994)
* Xanthophyll cycle (M01046)
* UDP-GlcNAc biosynthesis, GlcNAc => UDP-GlcNAc (M01003)
* GDP-Man biosynthesis, Man => GDP-Man (M01015)
* Assimilatory sulfate reduction, plants, sulfate => H2S (M00987)
* Zeaxanthin biosynthesis, lycopene => beta-carotene => zeaxanthin (M01045)
* GDP-L-Fuc biosynthesis, L-Fuc => GDP-L-Fuc (M01001)
* GDP-Man biosynthesis, Fru-6P => GDP-Man (M01000)
